One subsystem of Path2Models BMID000000140854, a genome-scale metabolic model of Geobacter bemidjiensis (strain Bem / ATCC BAA-1014 / DSM 16622): 6 reactions and 21 genes.
The model assigns no subsystems; reactions are grouped by the KEGG pathway of their KEGG reaction, so a group may be only a fragment of its pathway. Arrows are two-way because the pipeline did not curate directions.

reaction | equation | compartment | EC | gene rule | PMID
UDP-N-acetylmuramoyl-L-alanine:D-glutamate ligase(ADP-forming) | H(+) + ADP + phosphate + UDP-N-acetylmuramoyl-L-alanyl-D-glutamate(4-) <-> UDP-N-acetylmuramoyl-L-alaninate(3-) + ATP + D-glutamate | intracellular | 6.3.2.9 | Gbem_0489 or MetaCyc_GHFR_493_MONOMER | -
glutamate racemase | L-glutamate <-> D-glutamate | intracellular | 5.1.1.3 | Gbem_0275 or MetaCyc_GHFR_278_MONOMER | -
UDP-N-acetylmuramate:L-alanine ligase (ADP-forming) | H(+) + UDP-N-acetylmuramoyl-L-alaninate(3-) + ADP + phosphate <-> ATP + L-alanine zwitterion + UDP-N-acetyl-alpha-D-muramate | intracellular | 6.3.2.8 | Gbem_0492 or MetaCyc_GHFR_496_MONOMER | -
L-Glutamine amidohydrolase | H2O + L-glutamine zwitterion <-> NH4(+) + L-glutamate | intracellular | 1.4.1.13, 1.4.7.1, 3.5.1.2, 3.5.1.38, 4.3.3.6, 6.3.5.4, 6.3.5.5 | Gbem_3077 or Gbem_3079 or MetaCyc_GHFR_1108_MONOMER or MetaCyc_GHFR_1658_MONOMER or MetaCyc_GHFR_1823_MONOMER or MetaCyc_GHFR_1943_MONOMER or MetaCyc_GHFR_1945_MONOMER or MetaCyc_GHFR_2921_MONOMER or MetaCyc_GHFR_2922_MONOMER | -
L-glutamate:NAD+ oxidoreductase (deaminating) | H2O + NAD(+) + L-glutamate <-> H(+) + NADH(2-) + NH4(+) + 2-oxoglutarate | intracellular | 1.4.1.2, 1.4.1.3, 1.4.1.4 | Gbem_2777 or Gbem_0193 or Gbem_0021 or Gbem_2867 or Gbem_3287 or MetaCyc_GHFR_194_MONOMER | -
L-Glutamate:NADP+ oxidoreductase (deaminating) | H2O + NADP(+) + L-glutamate <-> H(+) + NH4(+) + 2-oxoglutarate + NADPH | intracellular | 1.4.1.13, 1.4.1.2, 1.4.1.3, 1.4.1.4 | Gbem_0193 or Gbem_0021 or Gbem_2777 or Gbem_2867 or Gbem_3287 or MetaCyc_GHFR_194_MONOMER or MetaCyc_GHFR_2922_MONOMER | -

Subsystem: D-Glutamine and D-glutamate metabolism